# Amino sugar and nucleotide sugar metabolism - Lysinibacillus sp. RS11
KEGG pathway lyr00520
Organism: Lysinibacillus sp. RS11 (Prokaryotes > Bacteria > Bacilli > Lysinibacillus)
Genes are placed on KEGG's reference pathway by orthology. The organism may not use every step.
Only part of this genome's gene assignments is listed here.
Class: Metabolism > Glycan biosynthesis and metabolism

UDP-GlcNAc biosynthesis, prokaryotes, Fru-6P => UDP-GlcNAc (module M00909, complete in this genome):
1. D-Fructose 6-phosphate => D-Glucosamine 6-phosphate. L-Glutamine + D-Fructose 6-phosphate <=> L-Glutamate + D-Glucosamine 6-phosphate (R00768, EC 2.6.1.16). Catalysed by glutamine---fructose-6-phosphate transaminase (isomerizing): glmS (AB9L17_24015).
2. D-Glucosamine 6-phosphate <=> alpha-D-Glucosamine 1-phosphate. Reaction R02060.
3. alpha-D-Glucosamine 1-phosphate => N-Acetyl-alpha-D-glucosamine 1-phosphate. Acetyl-CoA + alpha-D-Glucosamine 1-phosphate <=> CoA + N-Acetyl-alpha-D-glucosamine 1-phosphate (R05332, EC 2.3.1.157). Catalysed by bifunctional UDP-N-acetylglucosamine pyrophosphorylase / glucosamine-1-phosphate N-acetyltransferase: glmU (AB9L17_00410).
4. N-Acetyl-alpha-D-glucosamine 1-phosphate => UDP-N-acetyl-alpha-D-glucosamine. UTP + N-Acetyl-alpha-D-glucosamine 1-phosphate <=> Diphosphate + UDP-N-acetyl-alpha-D-glucosamine (R00416, EC 2.7.7.23). Catalysed by bifunctional UDP-N-acetylglucosamine pyrophosphorylase / glucosamine-1-phosphate N-acetyltransferase: glmU.

Further reactions:
D-Glucose 1-phosphate <=> UDP-glucose. UTP + D-Glucose 1-phosphate <=> Diphosphate + UDP-glucose (R00289, EC 2.7.7.9). Catalysed by UTP--glucose-1-phosphate uridylyltransferase: galU (AB9L17_03380).
UDP-N-acetyl-alpha-D-glucosamine <=> UDP-N-acetyl-D-mannosamine (R00420, EC 5.1.3.14). Catalysed by UDP-N-acetylglucosamine 2-epimerase (non-hydrolysing): wecB (AB9L17_03155).
N-Acetyl-D-glucosamine 6-phosphate => D-Glucosamine 6-phosphate. N-Acetyl-D-glucosamine 6-phosphate + H2O <=> D-Glucosamine 6-phosphate + Acetate (R02059, EC 3.5.1.25). Catalysed by N-acetylglucosamine-6-phosphate deacetylase: nagA (AB9L17_17435).
alpha-D-Glucose 6-phosphate <=> beta-D-Fructose 6-phosphate (R02740, EC 5.3.1.9). Catalysed by glucose-6-phosphate isomerase: AB9L17_03385.
alpha-D-Glucose 6-phosphate <=> D-Fructose 6-phosphate (R13199, EC 5.3.1.9). Catalysed by glucose-6-phosphate isomerase: AB9L17_03385.

Modules complete in this genome:
UDP-GlcNAc biosynthesis, prokaryotes, Fru-6P => UDP-GlcNAc (M00909)
UDP-MurNAc biosynthesis, Fru-6P => UDP-MurNAc (M00995)
